Cardiolipin Biosynthesis CL(15:0/15:1(9Z)/16:1(9Z)/26:1(9Z)) (PW011686)

Organism: Saccharomyces cerevisiae S288C
Source: YMDB

Proteins:
Probable 1-acyl-sn-glycerol-3-phosphate acyltransferase (SLC1, YDL052C, P33333); Glycerol-3-phosphate O-acyltransferase 1 (GPT1, YBL011W, P32784); Glycerol-3-phosphate O-acyltransferase 2 (GPT2, YKR067W, P36148); Lysophospholipid acyltransferase (ALE1, YOR175C, Q08548); CDP-diacylglycerol--glycerol-3-phosphate 3-phosphatidyltransferase (PGS1, YCL004W, P25578); Phosphatidate cytidylyltransferase (CDS1, YBR029C, P38221); Cardiolipin synthase (CRD1, YDL142C, Q07560); Lipase 5 (TGL5, YOR081C, Q12043); Lipase 4 (TGL4, YKR089C, P36165); Phosphatidylglycerophosphatase GEP4, mitochondrial (GEP4, YHR100C, P38812); Taz1p (N1NWI7); Cld1p (N1P9W4); Mitochondrial distribution and morphology protein 35 (MDM35, YKL053C-A, O60200); Mitochondrial distribution and morphology protein 10 (MDM10, YAL010C, P18409); Maintenance of mitochondrial morphology protein 1 (MMM1, YLL006W, P41800); Mitochondrial distribution and morphology protein 34 (MDM34, YGL219C, P53083); Phosphatidate cytidylyltransferase, mitochondrial (TAM41, YGR046W, P53230); Protein UPS1, mitochondrial (UPS1, YLR193C, Q05776); Lysophosphatidic acid:oleoyl-CoA acyltransferase 1 (LOA1, YPR139C, Q06508); Mitochondrial distribution and morphology protein 12 (MDM12, YOL009C, Q92328)

Metabolites:
Coenzyme A; Glycerol 3-phosphate; Pyrophosphate; LPA(16:0/0:0); Cytidine triphosphate; Palmityl-CoA; Dihydroxyacetone phosphate; Cytidine monophosphate; NADPH; NADP; hexadec-2-enoyl-CoA; palmitoyl-CoA; hydron; water; phosphate; PA(16:0/16:1(9Z)); CL(15:0/15:1(9Z)/16:1(9Z)/26:1(9Z)); 1-MLCL(0:0/15:0/15:1(9Z)/16:1(9Z)); 2-MLCL(15:0/15:1(9Z)/16:1(9Z)/0:0); CDP-DG(15:0/15:1(9Z)); CDP-DG(16:1(9Z)/26:1(9Z)); PA(15:0/15:1(9Z)); PGP(15:0/15:1(9Z)); PG(15:0/15:1(9Z)); Glycerone phosphate

Reactions of these enzymes among the pathway's metabolites:
1. PA(15:0/15:1(9Z)) + Hydrogen Ion + Cytidine triphosphate => Pyrophosphate + CDP-DG(15:0/15:1(9Z)); enzyme: Phosphatidate cytidylyltransferase (CDS1), Phosphatidate cytidylyltransferase, mitochondrial (TAM41)
2. CDP-DG(15:0/15:1(9Z)) + Glycerol 3-phosphate => PGP(15:0/15:1(9Z)) + Hydrogen Ion + Cytidine monophosphate; enzyme: CDP-diacylglycerol--glycerol-3-phosphate 3-phosphatidyltransferase (PGS1)
3. PGP(15:0/15:1(9Z)) + Water => Phosphate + PG(15:0/15:1(9Z)); enzyme: Phosphatidylglycerophosphatase GEP4, mitochondrial (GEP4)
4. PG(15:0/15:1(9Z)) + CDP-DG(16:1(9Z)/26:1(9Z)) => Cytidine monophosphate + Hydrogen Ion + CL(15:0/15:1(9Z)/16:1(9Z)/26:1(9Z)); enzyme: Cardiolipin synthase (CRD1)
5. CL(15:0/15:1(9Z)/16:1(9Z)/26:1(9Z)) => 1-MLCL(0:0/15:0/15:1(9Z)/16:1(9Z)); enzyme: Cld1p (N1P9W4)
6. 2-MLCL(15:0/15:1(9Z)/16:1(9Z)/0:0) => CL(15:0/15:1(9Z)/16:1(9Z)/26:1(9Z)); enzyme: Taz1p (N1NWI7)